One subsystem of 1196169.3 (emmamglass/PATHGENN), a genome-scale metabolic model of Listeria monocytogenes serotype 1/2a str. 10-0933: 42 reactions.
The model file names no subsystems; reactions are grouped by the subsystem or pathway that their identifiers have in BiGG, VMH, KEGG or MetaCyc, so a group may be only a fragment of its pathway.

reaction | equation | compartment | EC | gene rule | PMID
Vitamin B6 Transport (Plasma Membrane) | Pyridoxol [extracellular] <=> Pyridoxol [cytosol] | several | - | - | -
Abc-Type Manganese Permease Complex | H2O [extracellular] + Mn2+ [extracellular] + ATP [cytosol] <=> Mn2+ [cytosol] + ADP [cytosol] + Phosphate [cytosol] + H+ [cytosol] | several | 3.6.3.35, 3.A.1.15.-, 7.2.2.c | - | -
Cotransport of L-histidine and H+ | 2 H+ [extracellular] + 2 L-Histidine [extracellular] <=> 2 H+ [cytosol] + 2 L-Histidine [cytosol] | several | - | - | -
- | L-Glutamate [extracellular] + L-Proline [extracellular] <=> L-Glutamate [cytosol] + L-Proline [cytosol] | several | - | - | -
Sulfite Reductase (methylmenaquinone) | Sulfite [extracellular] + 3 methymenaquinol 7 [extracellular] <=> 3 methylmenaquinone 7 [cytosol] + 3 H2O [cytosol] + H2S [cytosol] | several | - | - | -
Tetrathionate Reductase | Tetrathionate [extracellular] + methymenaquinol 7 [extracellular] <=> 2 H2S2O3 [cytosol] + methylmenaquinone 7 [cytosol] | several | - | - | -
Trithionate Reductase | Trithionate [extracellular] + Menaquinol 8 [extracellular] <=> Menaquinone 8 [cytosol] + Sulfite [cytosol] + H2S2O3 [cytosol] | several | - | - | -
sulfate transport exchange via proton symport | H+ [extracellular] + Sulfite [extracellular] <=> H+ [cytosol] + Sulfite [cytosol] | several | - | - | -
calcium transport via ABC system | Ca2+ [extracellular] + H2O [extracellular] + ATP [cytosol] <=> Ca2+ [cytosol] + ADP [cytosol] + Phosphate [cytosol] + H+ [cytosol] | several | 3.6.3.- | - | -
Folate Transport (Plasma Membrane) | Folate [extracellular] <=> Folate [cytosol] | several | - | - | -
Nicotinamide Transport | Nicotinamide [extracellular] <=> Nicotinamide [cytosol] | several | - | - | -
Pantothenate transport via diffusion (extracellular to periplasm) | PAN [extracellular] <=> PAN [cytosol] | several | - | - | -
Cotransport of L-methionine and H+ | 2 L-Methionine [extracellular] + 2 H+ [extracellular] <=> 2 L-Methionine [cytosol] + 2 H+ [cytosol] | several | - | - | -
Monosaccharide-Transporting Atpase | Thyminose [extracellular] + H2O [extracellular] + ATP [cytosol] => ADP [cytosol] + Phosphate [cytosol] + H+ [cytosol] + Thyminose [cytosol] | several | 3.6.3.17 | - | -
nitrite Reductase (Menaquinole-8, periplasm) | H+ [extracellular] + Nitrite [extracellular] + 3 Menaquinol 8 [extracellular] => 2 H2O [cytosol] + NH3 [cytosol] + 3 Menaquinone 8 [cytosol] | several | - | - | -
Nonpolar-Amino-Acid-Transporting Atpase | H2O [extracellular] + ATP [cytosol] + L-Tryptophan [extracellular] => ADP [cytosol] + Phosphate [cytosol] + L-Tryptophan [cytosol] + H+ [cytosol] | several | 3.6.3.22 | - | -
Riboflavin permease | Riboflavin [extracellular] <=> Riboflavin [cytosol] | several | - | - | -
deoxyadenosine transport via diffusion (extracellular to periplasm) | Deoxyadenosine [extracellular] <=> Deoxyadenosine [cytosol] | several | - | - | -
Light_rxn_1 | 2 NADPH [cytosol] + O2 [cytosol] + 14 H+ [cytosol] => 2 H2O [extracellular] + 2 NADP [cytosol] + 12 H+ [extracellular] | several | - | - | -
Cotransport of L-leucine and H+ | 2 L-Leucine [extracellular] + 2 H+ [extracellular] <=> 2 H+ [cytosol] + 2 L-Leucine [cytosol] | several | - | - | -
Trans-Rxnavi-26458.Ce.Brachyexp.Deoxyuridine_Deoxyuridine | Deoxyuridine [extracellular] <=> Deoxyuridine [cytosol] | several | - | - | -
Nonpolar-Amino-Acid-Transporting Atpase | L-Valine [extracellular] + H2O [extracellular] + ATP [cytosol] => ADP [cytosol] + Phosphate [cytosol] + H+ [cytosol] + L-Valine [cytosol] | several | 3.6.3.22 | - | -
Chloride/Proton Antiport | 2 Cl- [extracellular] + H+ [extracellular] <=> H+ [cytosol] + 2 Cl- [cytosol] | several | - | - | -
sulfate transport via sodium symport | Sulfate [extracellular] + 2 Na+ [extracellular] <=> Sulfate [cytosol] + 2 Na+ [cytosol] | several | - | - | -
ATP phosphohydrolase (polar-amino-acid-importing) | H2O [extracellular] + ATP [cytosol] + L-Tyrosine [extracellular] => ADP [cytosol] + Phosphate [cytosol] + H+ [cytosol] + L-Tyrosine [cytosol] | several | 3.6.3.21 | - | -
Atp Phosphohydrolase (Mg2+-Importing) | H2O [extracellular] + ATP [cytosol] + Mg [extracellular] => ADP [cytosol] + Phosphate [cytosol] + H+ [cytosol] + Mg [cytosol] | several | 3.6.3.2, 7.2.2.m | - | -
Light_rxn_2 | 3 ADP [cytosol] + 3 Phosphate [extracellular] + 14 H+ [extracellular] <=> 3 H2O [cytosol] + 3 ATP [cytosol] + 11 H+ [cytosol] | several | - | - | -
Thiamine Transport Via Abc System | Thiamin [extracellular] + H2O [extracellular] + ATP [cytosol] => ADP [cytosol] + Phosphate [cytosol] + H+ [cytosol] + Thiamin [cytosol] | several | 7.6.2.p | - | -
Biotin ABC transporter | BIOT [extracellular] + H2O [extracellular] + ATP [cytosol] => ADP [cytosol] + Phosphate [cytosol] + H+ [cytosol] + BIOT [cytosol] | several | - | - | -
Rxnbwi-115367.Ce | Co2+ [extracellular] + H2O [extracellular] + ATP [cytosol] <=> ADP [cytosol] + Phosphate [cytosol] + H+ [cytosol] + Co2+ [cytosol] | several | - | - | -
Cotransport of L-phenylalanine and H+ | 2 L-Phenylalanine [extracellular] + 2 H+ [extracellular] <=> 2 L-Phenylalanine [cytosol] + 2 H+ [cytosol] | several | - | - | -
L-Isoleucine Transport In Via Sodium Symport | L-Isoleucine [extracellular] + Na+ [extracellular] <=> L-Isoleucine [cytosol] + Na+ [cytosol] | several | - | - | -
Trans-Rxnbwi-115637.Ce.Maizeexp.Asn_Asn | H+ [extracellular] + L-Asparagine [extracellular] <=> H+ [cytosol] + L-Asparagine [cytosol] | several | - | - | -
Cotransport of L-alanine and H+ | 2 L-Alanine [extracellular] + 2 H+ [extracellular] <=> 2 L-Alanine [cytosol] + 2 H+ [cytosol] | several | - | - | -
Aspartate:Na+ symporter | L-Aspartate [extracellular] + Na+ [extracellular] <=> L-Aspartate [cytosol] + Na+ [cytosol] | several | - | - | -
Cotransport of L-cysteine and H+ | 2 H+ [extracellular] + 2 L-Cysteine [extracellular] <=> 2 H+ [cytosol] + 2 L-Cysteine [cytosol] | several | - | - | -
Cotransport of L-serine and H+ | 2 L-Serine [extracellular] + 2 H+ [extracellular] <=> 2 L-Serine [cytosol] + 2 H+ [cytosol] | several | - | - | -
Trans-Rxnbwi-115637.Ce.Maizeexp.Thr_Thr | H+ [extracellular] + L-Threonine [extracellular] <=> H+ [cytosol] + L-Threonine [cytosol] | several | - | - | -
L-lysine transport via diffusion (extracellular to periplasm) | L-Lysine [extracellular] <=> L-Lysine [cytosol] | several | - | - | -
D-Glucose Transport Via Pep:Pyr Pts | D-Glucose [extracellular] + Phosphoenolpyruvate [cytosol] => Pyruvate [cytosol] + D-glucose-6-phosphate [cytosol] | several | - | - | -
sodium independent glutamine/arginine exchange | L-Arginine [extracellular] + L-Glutamine [extracellular] <=> L-Arginine [cytosol] + L-Glutamine [cytosol] | several | - | - | -
Cotransport of L-glycine and H+ | 2 Glycine [extracellular] + 2 H+ [extracellular] <=> 2 Glycine [cytosol] + 2 H+ [cytosol] | several | - | - | -

Subsystem: Transport